# Biosynthesis of amino acids - Burkholderia thailandensis 2002721643
KEGG pathway bthl01230
Organism: Burkholderia thailandensis 2002721643 (Prokaryotes > Bacteria > Betaproteobacteria > Burkholderia)
Genes are placed on KEGG's reference pathway by orthology. The organism may not use every step.
Class: Pathway map

Valine/isoleucine biosynthesis, pyruvate => valine / 2-oxobutanoate => isoleucine (module M00019, complete in this genome)
Step 1: Pyruvate => (S)-2-Acetolactate. (S)-2-Acetolactate + CO2 <=> 2 Pyruvate (R00226, EC 2.2.1.6). Catalysed by acetolactate synthase I/II/III large subunit: ilvB (BG87_2847), BG87_4238, BG87_4729, BG87_5622, BG87_633; acetolactate synthase I/III small subunit: ilvN (BG87_2846).
Step 2: (S)-2-Acetolactate <=> 3-Hydroxy-3-methyl-2-oxobutanoic acid (R05071, EC 1.1.1.86). Catalysed by ketol-acid reductoisomerase: ilvC (BG87_2845), BG87_4831.
Step 3: 3-Hydroxy-3-methyl-2-oxobutanoic acid => (R)-2,3-Dihydroxy-3-methylbutanoate. (R)-2,3-Dihydroxy-3-methylbutanoate + NADP+ <=> 3-Hydroxy-3-methyl-2-oxobutanoic acid + NADPH + H+ (R04440, EC 1.1.1.86). Catalysed by ketol-acid reductoisomerase: ilvC, BG87_4831.
  Alternative to steps 2-3: (S)-2-Acetolactate => (R)-2,3-Dihydroxy-3-methylbutanoate. (R)-2,3-Dihydroxy-3-methylbutanoate + NADP+ <=> (S)-2-Acetolactate + NADPH + H+ (R04439, EC 1.1.1.86). Catalysed by ketol-acid reductoisomerase: ilvC, BG87_4831.
Step 4: (R)-2,3-Dihydroxy-3-methylbutanoate => 3-Methyl-2-oxobutanoic acid. (R)-2,3-Dihydroxy-3-methylbutanoate <=> 3-Methyl-2-oxobutanoic acid + H2O (R04441, EC 4.2.1.9). Catalysed by dihydroxy-acid dehydratase: ilvD (BG87_3070).
Step 5: 3-Methyl-2-oxobutanoic acid <=> L-Valine. L-Valine + 2-Oxoglutarate <=> 3-Methyl-2-oxobutanoic acid + L-Glutamate (R01214, EC 2.6.1.42). Catalysed by branched-chain amino acid aminotransferase: ilvE (BG87_3236), ilvE (BG87_5694).
Step 6: New starting compound: 2-Oxobutanoate => (S)-2-Aceto-2-hydroxybutanoate. Pyruvate + 2-Oxobutanoate <=> (S)-2-Aceto-2-hydroxybutanoate + CO2 (R08648, EC 2.2.1.6). Catalysed by acetolactate synthase I/II/III large subunit: ilvB, BG87_4238, BG87_4729, BG87_5622, BG87_633; acetolactate synthase I/III small subunit: ilvN.
Step 7: (S)-2-Aceto-2-hydroxybutanoate <=> (R)-3-Hydroxy-3-methyl-2-oxopentanoate (R05069, EC 1.1.1.86). Catalysed by ketol-acid reductoisomerase: ilvC, BG87_4831.
Step 8: (R)-3-Hydroxy-3-methyl-2-oxopentanoate => (R)-2,3-Dihydroxy-3-methylpentanoate. (R)-2,3-Dihydroxy-3-methylpentanoate + NADP+ <=> (R)-3-Hydroxy-3-methyl-2-oxopentanoate + NADPH + H+ (R05068, EC 1.1.1.86). Catalysed by ketol-acid reductoisomerase: ilvC, BG87_4831.
Step 9: (R)-2,3-Dihydroxy-3-methylpentanoate => (S)-3-Methyl-2-oxopentanoic acid. (R)-2,3-Dihydroxy-3-methylpentanoate <=> (S)-3-Methyl-2-oxopentanoic acid + H2O (R05070, EC 4.2.1.9). Catalysed by dihydroxy-acid dehydratase: ilvD.
Step 10: (S)-3-Methyl-2-oxopentanoic acid <=> L-Isoleucine. L-Isoleucine + 2-Oxoglutarate <=> (S)-3-Methyl-2-oxopentanoic acid + L-Glutamate (R02199, EC 2.6.1.42). Catalysed by branched-chain amino acid aminotransferase: ilvE.

Lysine biosynthesis, succinyl-DAP pathway, aspartate => lysine (module M00016, complete in this genome)
Step 1: L-Aspartate => 4-Phospho-L-aspartate. ATP + L-Aspartate <=> ADP + 4-Phospho-L-aspartate (R00480, EC 2.7.2.4). Catalysed by aspartate kinase: BG87_1854.
Step 2: 4-Phospho-L-aspartate => L-Aspartate 4-semialdehyde. L-Aspartate 4-semialdehyde + Orthophosphate + NADP+ <=> 4-Phospho-L-aspartate + NADPH + H+ (R02291, EC 1.2.1.11). Catalysed by aspartate-semialdehyde dehydrogenase: asd (BG87_3422).
Step 3: L-Aspartate 4-semialdehyde => (2S,4S)-4-Hydroxy-2,3,4,5-tetrahydrodipicolinate. L-Aspartate 4-semialdehyde + Pyruvate <=> (2S,4S)-4-Hydroxy-2,3,4,5-tetrahydrodipicolinate + H2O (R10147, EC 4.3.3.7). Catalysed by 4-hydroxy-tetrahydrodipicolinate synthase: dapA (BG87_1811), dapA (BG87_219), BG87_3094.
Step 4: (2S,4S)-4-Hydroxy-2,3,4,5-tetrahydrodipicolinate => 2,3,4,5-Tetrahydrodipicolinate. 2,3,4,5-Tetrahydrodipicolinate + NAD+ + H2O <=> (2S,4S)-4-Hydroxy-2,3,4,5-tetrahydrodipicolinate + NADH + H+ (R04198, EC 1.17.1.8). Catalysed by 4-hydroxy-tetrahydrodipicolinate reductase: dapB (BG87_1098). Alternatively: 2,3,4,5-Tetrahydrodipicolinate + NADP+ + H2O <=> (2S,4S)-4-Hydroxy-2,3,4,5-tetrahydrodipicolinate + NADPH + H+ (R04199, EC 1.17.1.8). Catalysed by 4-hydroxy-tetrahydrodipicolinate reductase: dapB.
Step 5: 2,3,4,5-Tetrahydrodipicolinate => N-Succinyl-2-L-amino-6-oxoheptanedioate. Succinyl-CoA + 2,3,4,5-Tetrahydrodipicolinate + H2O <=> CoA + N-Succinyl-2-L-amino-6-oxoheptanedioate (R04365, EC 2.3.1.117). Catalysed by 2,3,4,5-tetrahydropyridine-2,6-dicarboxylate N-succinyltransferase: dapD (BG87_1925).
Step 6: N-Succinyl-2-L-amino-6-oxoheptanedioate => N-Succinyl-LL-2,6-diaminoheptanedioate. N-Succinyl-LL-2,6-diaminoheptanedioate + 2-Oxoglutarate <=> N-Succinyl-2-L-amino-6-oxoheptanedioate + L-Glutamate (R04475, EC 2.6.1.17). Catalysed by acetylornithine/N-succinyldiaminopimelate aminotransferase: BG87_3104; N-succinyldiaminopimelate aminotransferase: dapC (BG87_1926).
Step 7: N-Succinyl-LL-2,6-diaminoheptanedioate => LL-2,6-Diaminoheptanedioate. N-Succinyl-LL-2,6-diaminoheptanedioate + H2O <=> Succinate + LL-2,6-Diaminoheptanedioate (R02734, EC 3.5.1.18). Catalysed by succinyl-diaminopimelate desuccinylase: dapE (BG87_1923).
Step 8: LL-2,6-Diaminoheptanedioate <=> meso-2,6-Diaminoheptanedioate (R02735, EC 5.1.1.7). Catalysed by diaminopimelate epimerase: dapF (BG87_367).
Step 9: meso-2,6-Diaminoheptanedioate => L-Lysine. meso-2,6-Diaminoheptanedioate <=> L-Lysine + CO2 (R00451, EC 4.1.1.20). Catalysed by diaminopimelate decarboxylase: BG87_4833, lysA (BG87_855).

Shikimate pathway, phosphoenolpyruvate + erythrose-4P => chorismate (module M00022, complete in this genome)
Step 1: Phosphoenolpyruvate + D-Erythrose 4-phosphate => 2-Dehydro-3-deoxy-D-arabino-heptonate 7-phosphate. Phosphoenolpyruvate + D-Erythrose 4-phosphate + H2O <=> 2-Dehydro-3-deoxy-D-arabino-heptonate 7-phosphate + Orthophosphate (R01826, EC 2.5.1.54). Catalysed by 3-deoxy-7-phosphoheptulonate synthase: BG87_1184, BG87_3868.
Step 2: 2-Dehydro-3-deoxy-D-arabino-heptonate 7-phosphate => 3-Dehydroquinate. 2-Dehydro-3-deoxy-D-arabino-heptonate 7-phosphate <=> 3-Dehydroquinate + Orthophosphate (R03083, EC 4.2.3.4). Catalysed by 3-dehydroquinate synthase: aroB (BG87_864).
Step 3: 3-Dehydroquinate => 3-Dehydroshikimate. 3-Dehydroquinate <=> 3-Dehydroshikimate + H2O (R03084, EC 4.2.1.10). Catalysed by 3-dehydroquinate dehydratase II: aroQ (BG87_1057), aroQ (BG87_4795).
Step 4: 3-Dehydroshikimate => Shikimate. Shikimate + NADP+ <=> 3-Dehydroshikimate + NADPH + H+ (R02413, EC 1.1.1.25). Catalysed by shikimate dehydrogenase: aroE (BG87_1063).
Step 5: Shikimate => Shikimate 3-phosphate. ATP + Shikimate <=> ADP + Shikimate 3-phosphate (R02412, EC 2.7.1.71). Catalysed by shikimate kinase: BG87_863.
Step 6: Shikimate 3-phosphate => 5-O-(1-Carboxyvinyl)-3-phosphoshikimate. Phosphoenolpyruvate + Shikimate 3-phosphate <=> Orthophosphate + 5-O-(1-Carboxyvinyl)-3-phosphoshikimate (R03460, EC 2.5.1.19). Catalysed by 3-phosphoshikimate 1-carboxyvinyltransferase: aroA (BG87_1535).
Step 7: 5-O-(1-Carboxyvinyl)-3-phosphoshikimate => Chorismate. 5-O-(1-Carboxyvinyl)-3-phosphoshikimate <=> Chorismate + Orthophosphate (R01714, EC 4.2.3.5). Catalysed by chorismate synthase: aroC (BG87_2507).

Histidine biosynthesis, PRPP => histidine (module M00026, complete in this genome)
Step 1: 5-Phospho-alpha-D-ribose 1-diphosphate => 1-(5-Phospho-D-ribosyl)-ATP. 1-(5-Phospho-D-ribosyl)-ATP + Diphosphate <=> ATP + 5-Phospho-alpha-D-ribose 1-diphosphate (R01071, EC 2.4.2.17). Catalysed by ATP phosphoribosyltransferase: hisG (BG87_892); ATP phosphoribosyltransferase regulatory subunit: hisZ (BG87_2144).
Step 2: 1-(5-Phospho-D-ribosyl)-ATP => Phosphoribosyl-AMP. 1-(5-Phospho-D-ribosyl)-ATP + H2O <=> Phosphoribosyl-AMP + Diphosphate (R04035, EC 3.6.1.31). Catalysed by phosphoribosyl-ATP pyrophosphohydrolase: hisE (BG87_901).
Step 3: Phosphoribosyl-AMP => 5-(5-Phospho-D-ribosylaminoformimino)-1-(5-phosphoribosyl)-imidazole-4-carboxamide. Phosphoribosyl-AMP + H2O <=> 5-(5-Phospho-D-ribosylaminoformimino)-1-(5-phosphoribosyl)-imidazole-4-carboxamide (R04037, EC 3.5.4.19). Catalysed by phosphoribosyl-AMP cyclohydrolase: BG87_900.
Step 4: 5-(5-Phospho-D-ribosylaminoformimino)-1-(5-phosphoribosyl)-imidazole-4-carboxamide <=> N-(5'-Phospho-D-1'-ribulosylformimino)-5-amino-1-(5''-phospho-D-ribosyl)-4-imidazolecarboxamide (R04640, EC 5.3.1.16). Catalysed by phosphoribosylformimino-5-aminoimidazole carboxamide ribotide isomerase: hisA (BG87_898).
Step 5: N-(5'-Phospho-D-1'-ribulosylformimino)-5-amino-1-(5''-phospho-D-ribosyl)-4-imidazolecarboxamide => D-erythro-1-(Imidazol-4-yl)glycerol 3-phosphate. N-(5'-Phospho-D-1'-ribulosylformimino)-5-amino-1-(5''-phospho-D-ribosyl)-4-imidazolecarboxamide + L-Glutamine <=> D-erythro-1-(Imidazol-4-yl)glycerol 3-phosphate + 1-(5'-Phosphoribosyl)-5-amino-4-imidazolecarboxamide + L-Glutamate (R04558, EC 4.3.2.10). Catalysed by imidazole glycerol-phosphate synthase subunit HisF: hisF (BG87_899); imidazole glycerol-phosphate synthase subunit HisH: hisH (BG87_897).
Step 6: D-erythro-1-(Imidazol-4-yl)glycerol 3-phosphate => 3-(Imidazol-4-yl)-2-oxopropyl phosphate. D-erythro-1-(Imidazol-4-yl)glycerol 3-phosphate <=> 3-(Imidazol-4-yl)-2-oxopropyl phosphate + H2O (R03457, EC 4.2.1.19). Catalysed by imidazoleglycerol-phosphate dehydratase: BG87_895.
Step 7: 3-(Imidazol-4-yl)-2-oxopropyl phosphate => L-Histidinol phosphate. L-Histidinol phosphate + 2-Oxoglutarate <=> 3-(Imidazol-4-yl)-2-oxopropyl phosphate + L-Glutamate (R03243, EC 2.6.1.9). Catalysed by histidinol-phosphate aminotransferase: hisC (BG87_72), hisC (BG87_894).
Step 8: L-Histidinol phosphate => L-Histidinol. Reaction R03013. No gene is listed for this step.
Step 9: L-Histidinol => L-Histidinal. L-Histidinol + NAD+ <=> L-Histidinal + NADH + H+ (R03012, EC 1.1.1.23). Catalysed by histidinol dehydrogenase: hisD (BG87_893).
Step 10: L-Histidinal => L-Histidine. L-Histidinal + H2O + NAD+ <=> L-Histidine + NADH + H+ (R01163, EC 1.1.1.23). Catalysed by histidinol dehydrogenase: hisD.

Tryptophan biosynthesis, chorismate => tryptophan (module M00023, complete in this genome)
Step 1: Chorismate => Anthranilate. Chorismate + Ammonia <=> Anthranilate + Pyruvate + H2O (R00985, EC 4.1.3.27). Catalysed by anthranilate synthase component I: trpE (BG87_976); anthranilate synthase component II: BG87_975. Alternatively: Chorismate + L-Glutamine <=> Anthranilate + Pyruvate + L-Glutamate (R00986, EC 4.1.3.27). Catalysed by anthranilate synthase component I: trpE; anthranilate synthase component II: BG87_975.
Step 2: Anthranilate => N-(5-Phospho-D-ribosyl)anthranilate. N-(5-Phospho-D-ribosyl)anthranilate + Diphosphate <=> Anthranilate + 5-Phospho-alpha-D-ribose 1-diphosphate (R01073, EC 2.4.2.18). Catalysed by anthranilate phosphoribosyltransferase: trpD (BG87_974).
Step 3: N-(5-Phospho-D-ribosyl)anthranilate <=> 1-(2-Carboxyphenylamino)-1-deoxy-D-ribulose 5-phosphate (R03509, EC 5.3.1.24). Catalysed by phosphoribosylanthranilate isomerase: BG87_3425.
Step 4: 1-(2-Carboxyphenylamino)-1-deoxy-D-ribulose 5-phosphate => Indoleglycerol phosphate. 1-(2-Carboxyphenylamino)-1-deoxy-D-ribulose 5-phosphate <=> Indoleglycerol phosphate + CO2 + H2O (R03508, EC 4.1.1.48). Catalysed by indole-3-glycerol phosphate synthase: BG87_973.
Step 5: Indoleglycerol phosphate => L-Tryptophan. L-Serine + Indoleglycerol phosphate <=> L-Tryptophan + D-Glyceraldehyde 3-phosphate + H2O (R02722, EC 4.2.1.20). Catalysed by tryptophan synthase alpha chain: trpA (BG87_3428); tryptophan synthase beta chain: trpB (BG87_3426).

Ornithine biosynthesis, glutamate => ornithine (module M00028, complete in this genome)
Step 1: L-Glutamate => N-Acetyl-L-glutamate. Acetyl-CoA + L-Glutamate <=> CoA + N-Acetyl-L-glutamate (R00259, EC 2.3.1.1). Catalysed by glutamate N-acetyltransferase / amino-acid N-acetyltransferase: argJ (BG87_1022); amino-acid N-acetyltransferase: argA (BG87_1742).
Step 2: N-Acetyl-L-glutamate => N-Acetyl-L-glutamate 5-phosphate. ATP + N-Acetyl-L-glutamate <=> ADP + N-Acetyl-L-glutamate 5-phosphate (R02649, EC 2.7.2.8). Catalysed by acetylglutamate kinase: argB (BG87_378).
Step 3: N-Acetyl-L-glutamate 5-phosphate => N-Acetyl-L-glutamate 5-semialdehyde. N-Acetyl-L-glutamate 5-semialdehyde + Orthophosphate + NADP+ <=> N-Acetyl-L-glutamate 5-phosphate + NADPH + H+ (R03443, EC 1.2.1.38). Catalysed by N-acetyl-gamma-glutamyl-phosphate reductase: argC (BG87_771).
Step 4: N-Acetyl-L-glutamate 5-semialdehyde => N-Acetylornithine. N-Acetylornithine + 2-Oxoglutarate <=> N-Acetyl-L-glutamate 5-semialdehyde + L-Glutamate (R02283, EC 2.6.1.11). Catalysed by acetylornithine/N-succinyldiaminopimelate aminotransferase: BG87_3104.
Step 5: N-Acetylornithine => L-Ornithine. N-Acetylornithine + H2O <=> Acetate + L-Ornithine (R00669, EC 3.5.1.16). Catalysed by acetylornithine deacetylase: argE (BG87_1994). Alternatively: N-Acetylornithine + L-Glutamate <=> L-Ornithine + N-Acetyl-L-glutamate (R02282, EC 2.3.1.35). Catalysed by glutamate N-acetyltransferase / amino-acid N-acetyltransferase: argJ.

Glycolysis, core module involving three-carbon compounds (module M00002, complete in this genome)
Step 1: Glycerone phosphate <=> D-Glyceraldehyde 3-phosphate. D-Glyceraldehyde 3-phosphate <=> Glycerone phosphate (R01015, EC 5.3.1.1). Catalysed by triosephosphate isomerase (TIM): tpiA (BG87_2834).
Step 2: D-Glyceraldehyde 3-phosphate <=> 3-Phospho-D-glyceroyl phosphate. D-Glyceraldehyde 3-phosphate + Orthophosphate + NAD+ <=> 3-Phospho-D-glyceroyl phosphate + NADH + H+ (R01061, EC 1.2.1.12). Catalysed by glyceraldehyde 3-phosphate dehydrogenase (phosphorylating): gap (BG87_1087).
Step 3: 3-Phospho-D-glyceroyl phosphate <=> 3-Phospho-D-glycerate. ATP + 3-Phospho-D-glycerate <=> ADP + 3-Phospho-D-glyceroyl phosphate (R01512, EC 2.7.2.3). Catalysed by phosphoglycerate kinase: BG87_3233.
Step 4: 3-Phospho-D-glycerate <=> 2-Phospho-D-glycerate. 2-Phospho-D-glycerate <=> 3-Phospho-D-glycerate (R01518, EC 5.4.2.11). Catalysed by 2,3-bisphosphoglycerate-dependent phosphoglycerate mutase: gpmA (BG87_127); 2,3-bisphosphoglycerate-dependent phosphoglycerate mutase: BG87_1133.
Step 5: 2-Phospho-D-glycerate <=> Phosphoenolpyruvate. 2-Phospho-D-glycerate <=> Phosphoenolpyruvate + H2O (R00658, EC 4.2.1.11). Catalysed by enolase 1/2/3: eno (BG87_1799).
Step 6: Phosphoenolpyruvate => Pyruvate. ATP + Pyruvate <=> ADP + Phosphoenolpyruvate (R00200, EC 2.7.1.40). Catalysed by pyruvate kinase: pyk (BG87_3232), pyk (BG87_5325).

Threonine biosynthesis, aspartate => homoserine => threonine (module M00018, complete in this genome)
Step 1: L-Aspartate => 4-Phospho-L-aspartate. Reaction R00480 (BG87_1854), as in step 1 of module M00016.
Step 2: 4-Phospho-L-aspartate => L-Aspartate 4-semialdehyde. Reaction R02291 (asd), as in step 2 of module M00016.
Step 3: L-Aspartate 4-semialdehyde => L-Homoserine. L-Homoserine + NAD+ <=> L-Aspartate 4-semialdehyde + NADH + H+ (R01773, EC 1.1.1.3). Catalysed by homoserine dehydrogenase: BG87_2099. Alternatively: L-Homoserine + NADP+ <=> L-Aspartate 4-semialdehyde + NADPH + H+ (R01775, EC 1.1.1.3). Catalysed by homoserine dehydrogenase: BG87_2099.
Step 4: L-Homoserine => O-Phospho-L-homoserine. ATP + L-Homoserine <=> ADP + O-Phospho-L-homoserine (R01771, EC 2.7.1.39). Catalysed by homoserine kinase type II: thrB (BG87_5727).
Step 5: O-Phospho-L-homoserine => L-Threonine. O-Phospho-L-homoserine + H2O <=> L-Threonine + Orthophosphate (R01466, EC 4.2.3.1). Catalysed by threonine synthase: thrC (BG87_2100).

Pentose phosphate pathway, non-oxidative phase, fructose-6P => ribose-5P (module M00007, complete in this genome)
Step 1: D-Fructose 6-phosphate + D-Glyceraldehyde 3-phosphate <=> D-Erythrose 4-phosphate + D-Xylulose 5-phosphate (R01067, EC 2.2.1.1). Catalysed by transketolase: tkt (BG87_1086), BG87_1871, BG87_1872.
Step 2: D-Erythrose 4-phosphate + D-Fructose 6-phosphate <=> Sedoheptulose 7-phosphate + D-Glyceraldehyde 3-phosphate. Sedoheptulose 7-phosphate + D-Glyceraldehyde 3-phosphate <=> D-Erythrose 4-phosphate + D-Fructose 6-phosphate (R08575, EC 2.2.1.2). Catalysed by transaldolase: tal (BG87_2933).
Step 3: Sedoheptulose 7-phosphate + D-Glyceraldehyde 3-phosphate <=> D-Ribose 5-phosphate + D-Xylulose 5-phosphate (R01641, EC 2.2.1.1). Catalysed by transketolase: tkt, BG87_1871, BG87_1872.
Step 4: D-Xylulose 5-phosphate <=> D-Ribulose 5-phosphate. D-Ribulose 5-phosphate <=> D-Xylulose 5-phosphate (R01529, EC 5.1.3.1). Catalysed by ribulose-phosphate 3-epimerase: rpe (BG87_978).
Step 5: D-Ribulose 5-phosphate <=> D-Ribose 5-phosphate. D-Ribose 5-phosphate <=> D-Ribulose 5-phosphate (R01056, EC 5.3.1.6). Catalysed by ribose 5-phosphate isomerase A: rpiA (BG87_2412).

Serine biosynthesis, glycerate-3P => serine (module M00020, complete in this genome)
Step 1: 3-Phospho-D-glycerate <=> 3-Phosphonooxypyruvate. 3-Phospho-D-glycerate + NAD+ <=> 3-Phosphonooxypyruvate + NADH + H+ (R01513, EC 1.1.1.95). Catalysed by D-3-phosphoglycerate dehydrogenase / 2-oxoglutarate reductase: BG87_2783, BG87_3733, BG87_415.
Step 2: 3-Phosphonooxypyruvate <=> O-Phospho-L-serine. O-Phospho-L-serine + 2-Oxoglutarate <=> 3-Phosphonooxypyruvate + L-Glutamate (R04173, EC 2.6.1.52). Catalysed by phosphoserine aminotransferase: serC (BG87_1533), serC (BG87_1875).
Step 3: O-Phospho-L-serine => L-Serine. O-Phospho-L-serine + H2O <=> L-Serine + Orthophosphate (R00582, EC 3.1.3.3). Catalysed by phosphoserine phosphatase: serB (BG87_2164), BG87_5269.

Phenylalanine biosynthesis, chorismate => phenylpyruvate => phenylalanine (module M00024, complete in this genome)
Step 1: Chorismate <=> Prephenate (R01715, EC 5.4.99.5). Catalysed by chorismate mutase: BG87_1495; chorismate mutase / prephenate dehydratase: pheA (BG87_1534).
Step 2: Prephenate => Phenylpyruvate. Prephenate <=> Phenylpyruvate + H2O + CO2 (R01373, EC 4.2.1.51, 4.2.1.91). Catalysed by cyclohexadienyl dehydratase: BG87_582; chorismate mutase / prephenate dehydratase: pheA.
Step 3: Phenylpyruvate => L-Phenylalanine. L-Phenylalanine + 2-Oxoglutarate <=> Phenylpyruvate + L-Glutamate (R00694, EC 2.6.1.57, 2.6.1.9). Catalysed by histidinol-phosphate aminotransferase: hisC; aromatic-amino-acid transaminase: BG87_4336, BG87_4772, BG87_5025.

Citrate cycle, first carbon oxidation, oxaloacetate => 2-oxoglutarate (module M00010, complete in this genome)
Step 1: Oxaloacetate + Acetyl-CoA => Citrate. Citrate + CoA <=> Acetyl-CoA + H2O + Oxaloacetate (R00351, EC 2.3.3.1, 2.3.3.5). Catalysed by citrate synthase: BG87_3143, gltA (BG87_3412); 2-methylcitrate synthase: BG87_4931.
Step 2: Citrate => Isocitrate. Citrate <=> cis-Aconitate + H2O (R01325, EC 4.2.1.3). Catalysed by aconitate hydratase: acnA (BG87_3401). Then: Isocitrate <=> cis-Aconitate + H2O (R01900, EC 4.2.1.3). Catalysed by aconitate hydratase: acnA. Alternatively: Citrate <=> Isocitrate (R01324, EC 4.2.1.3). Catalysed by aconitate hydratase: acnA.
Step 3: Isocitrate => 2-Oxoglutarate. Isocitrate + NADP+ <=> Oxalosuccinate + NADPH + H+ (R01899, EC 1.1.1.42). Catalysed by isocitrate dehydrogenase: icd (BG87_3136). Then: Oxalosuccinate <=> 2-Oxoglutarate + CO2 (R00268, EC 1.1.1.42). Catalysed by isocitrate dehydrogenase: icd. Alternatively: Isocitrate + NADP+ <=> 2-Oxoglutarate + CO2 + NADPH + H+ (R00267, EC 1.1.1.42). Catalysed by isocitrate dehydrogenase: icd.

Proline biosynthesis, glutamate => proline (module M00015, complete in this genome)
Step 1: L-Glutamate => L-Glutamyl 5-phosphate. ATP + L-Glutamate <=> ADP + L-Glutamyl 5-phosphate (R00239, EC 2.7.2.11). Catalysed by glutamate 5-kinase: proB (BG87_1037).
Step 2: L-Glutamyl 5-phosphate => L-Glutamate 5-semialdehyde. L-Glutamate 5-semialdehyde + Orthophosphate + NADP+ <=> L-Glutamyl 5-phosphate + NADPH + H+ (R03313, EC 1.2.1.41). Catalysed by glutamate-5-semialdehyde dehydrogenase: proA (BG87_1104).
Step 3: L-Glutamate 5-semialdehyde => (S)-1-Pyrroline-5-carboxylate. L-Glutamate 5-semialdehyde <=> (S)-1-Pyrroline-5-carboxylate + H2O (R03314). Non-enzymatic.
Step 4: (S)-1-Pyrroline-5-carboxylate => L-Proline. L-Proline + NADP+ <=> (S)-1-Pyrroline-5-carboxylate + NADPH + H+ (R01251, EC 1.5.1.2). Catalysed by pyrroline-5-carboxylate reductase: proC (BG87_1176).

Arginine biosynthesis, ornithine => arginine (module M00844, complete in this genome)
Step 1: Carbamoyl phosphate + L-Ornithine => L-Citrulline. Carbamoyl phosphate + L-Ornithine <=> Orthophosphate + L-Citrulline (R01398, EC 2.1.3.3). Catalysed by ornithine carbamoyltransferase: argF (BG87_2285), argF (BG87_3164).
Step 2: L-Citrulline + L-Aspartate => N-(L-Arginino)succinate. ATP + L-Citrulline + L-Aspartate <=> AMP + Diphosphate + N-(L-Arginino)succinate (R01954, EC 6.3.4.5). Catalysed by argininosuccinate synthase: argG (BG87_261).
Step 3: N-(L-Arginino)succinate => L-Arginine + Fumarate. N-(L-Arginino)succinate <=> Fumarate + L-Arginine (R01086, EC 4.3.2.1). Catalysed by argininosuccinate lyase: BG87_1880, argH (BG87_3034).

Methionine biosynthesis, aspartate => homoserine => methionine (module M00017, partly present)
Step 1: L-Aspartate => 4-Phospho-L-aspartate. Reaction R00480 (BG87_1854), as in step 1 of module M00016.
Step 2: 4-Phospho-L-aspartate => L-Aspartate 4-semialdehyde. Reaction R02291 (asd), as in step 2 of module M00016.
Step 3: L-Aspartate 4-semialdehyde => L-Homoserine. Reaction R01773 (BG87_2099), as in step 3 of module M00018. Alternatively: Reaction R01775 (BG87_2099), as in step 3 of module M00018.
Step 4: L-Homoserine => O-Succinyl-L-homoserine. Succinyl-CoA + L-Homoserine <=> CoA + O-Succinyl-L-homoserine (R01777, EC 2.3.1.46). Catalysed by homoserine O-acetyltransferase/O-succinyltransferase: metX (BG87_381).
Step 5: O-Succinyl-L-homoserine => L-Cystathionine. Reaction R03260. No gene is listed for this step.
Step 6: From the product of step 3: L-Homoserine => O-Phospho-L-homoserine. Reaction R01771 (thrB), as in step 4 of module M00018.
Step 7: O-Phospho-L-homoserine => L-Cystathionine. Reaction R13363. No gene is listed for this step.
Step 8: L-Cystathionine => L-Homocysteine. L-Cystathionine + H2O <=> L-Homocysteine + Ammonia + Pyruvate (R01286, EC 4.4.1.13). Catalysed by cysteine-S-conjugate beta-lyase: metC (BG87_2163).
Step 9: L-Homocysteine => L-Methionine. 5-Methyltetrahydrofolate + L-Homocysteine <=> Tetrahydrofolate + L-Methionine (R00946, EC 2.1.1.13). Catalysed by 5-methyltetrahydrofolate--homocysteine methyltransferase: BG87_184, metH (BG87_185). Alternatively: 5-Methyltetrahydropteroyltri-L-glutamate + L-Homocysteine <=> Tetrahydropteroyltri-L-glutamate + L-Methionine (R04405, EC 2.1.1.14). Catalysed by 5-methyltetrahydropteroyltriglutamate--homocysteine methyltransferase: metE (BG87_1505).

Isoleucine biosynthesis, pyruvate => 2-oxobutanoate (module M00535, partly present)
Step 1: Pyruvate => (R)-2-Methylmalate. Reaction R07399. No gene is listed for this step.
Step 2: (R)-2-Methylmalate => 2-Methylmaleate. (R)-2-Methylmalate <=> 2-Methylmaleate + H2O (R03896, EC 4.2.1.35). Catalysed by 3-isopropylmalate/(R)-2-methylmalate dehydratase large subunit: leuC (BG87_3418); 3-isopropylmalate/(R)-2-methylmalate dehydratase small subunit: leuD (BG87_3420).
Step 3: 2-Methylmaleate => D-erythro-3-Methylmalate. 2-Methylmaleate + H2O <=> D-erythro-3-Methylmalate (R03898, EC 4.2.1.35). Catalysed by 3-isopropylmalate/(R)-2-methylmalate dehydratase large subunit: leuC; 3-isopropylmalate/(R)-2-methylmalate dehydratase small subunit: leuD.
Step 4: D-erythro-3-Methylmalate => 2-Oxobutanoate. 2-Oxobutanoate + CO2 + NADH + H+ <=> D-erythro-3-Methylmalate + NAD+ (R00994, EC 1.1.1.85). Catalysed by 3-isopropylmalate dehydrogenase: leuB (BG87_3421).

Formaldehyde assimilation, ribulose monophosphate pathway (module M00345, partly present)
Step 1: D-Ribulose 5-phosphate + Formaldehyde <=> D-arabino-Hex-3-ulose 6-phosphate. Reaction R05338. No gene is listed for this step.
Step 2: D-arabino-Hex-3-ulose 6-phosphate <=> D-Fructose 6-phosphate. Reaction R05339. No gene is listed for this step.
Step 3: D-Fructose 6-phosphate <=> D-Fructose 1,6-bisphosphate. ATP + D-Fructose 6-phosphate <=> ADP + D-Fructose 1,6-bisphosphate (R00756, EC 2.7.1.11). Catalysed by 6-phosphofructokinase 2: BG87_5540.
Step 4: D-Fructose 1,6-bisphosphate <=> D-Glyceraldehyde 3-phosphate. D-Fructose 1,6-bisphosphate <=> Glycerone phosphate + D-Glyceraldehyde 3-phosphate (R01068, EC 4.1.2.13). Catalysed by fructose-bisphosphate aldolase, class II: fba (BG87_3231).

Further reactions
  N-Acetyl-L-citrulline => L-Citrulline. N-Acetyl-L-citrulline + H2O <=> Acetate + L-Citrulline (R09107, EC 3.5.1.16). Catalysed by acetylornithine deacetylase: argE.
  L-Threonine => 2-Oxobutanoate. L-Threonine <=> 2-Oxobutanoate + Ammonia (R00996, EC 4.3.1.19). Catalysed by threonine dehydratase: psdht (BG87_1993), ilvA (BG87_3343), ilvA (BG87_3885).
  L-Methionine => S-Adenosyl-L-methionine. Orthophosphate + Diphosphate + S-Adenosyl-L-methionine <=> ATP + L-Methionine + H2O (R00177, EC 2.5.1.6). Catalysed by S-adenosylmethionine synthetase: metK (BG87_365).
  S-Adenosyl-L-homocysteine => S-Ribosyl-L-homocysteine. S-Adenosyl-L-homocysteine + H2O <=> S-Ribosyl-L-homocysteine + Adenine (R00194, EC 3.2.2.9). Catalysed by adenosylhomocysteine nucleosidase: mtnN (BG87_2524).
  3-(4-Hydroxyphenyl)pyruvate => L-Tyrosine. L-Tyrosine + 2-Oxoglutarate <=> 3-(4-Hydroxyphenyl)pyruvate + L-Glutamate (R00734, EC 2.6.1.57, 2.6.1.9). Catalysed by histidinol-phosphate aminotransferase: hisC; aromatic-amino-acid transaminase: BG87_4336, BG87_4772, BG87_5025.
  Prephenate => L-Arogenate. Oxaloacetate + L-Arogenate <=> L-Aspartate + Prephenate (R01731, EC 2.6.1.57). Catalysed by aromatic-amino-acid transaminase: BG87_4336, BG87_4772, BG87_5025.
  L-Arogenate => L-Phenylalanine. L-Arogenate <=> L-Phenylalanine + H2O + CO2 (R00691, EC 4.2.1.51, 4.2.1.91). Catalysed by cyclohexadienyl dehydratase: BG87_582; chorismate mutase / prephenate dehydratase: pheA.
  L-Serine => O-Acetyl-L-serine. L-Serine + Acetyl-CoA <=> O-Acetyl-L-serine + CoA (R00586, EC 2.3.1.30). Catalysed by serine O-acetyltransferase: cysE (BG87_1845), BG87_5159.
  D-Ribose 5-phosphate => 5-Phospho-alpha-D-ribose 1-diphosphate. ATP + D-Ribose 5-phosphate <=> AMP + 5-Phospho-alpha-D-ribose 1-diphosphate (R01049, EC 2.7.6.1). Catalysed by ribose-phosphate pyrophosphokinase: prs (BG87_3660), prs (BG87_69).
  3-Methyl-2-oxobutanoic acid => alpha-Isopropylmalate. alpha-Isopropylmalate + CoA <=> Acetyl-CoA + 3-Methyl-2-oxobutanoic acid + H2O (R01213, EC 2.3.3.13). Catalysed by 2-isopropylmalate synthase: leuA (BG87_2842), leuA (BG87_83).
  alpha-Isopropylmalate => (2R,3S)-3-Isopropylmalate. (2R,3S)-3-Isopropylmalate <=> alpha-Isopropylmalate (R10170, EC 4.2.1.33). Catalysed by 3-isopropylmalate/(R)-2-methylmalate dehydratase large subunit: leuC; 3-isopropylmalate/(R)-2-methylmalate dehydratase small subunit: leuD.
  (2R,3S)-3-Isopropylmalate => 4-Methyl-2-oxopentanoate. (2R,3S)-3-Isopropylmalate + NAD+ <=> 4-Methyl-2-oxopentanoate + CO2 + NADH + H+ (R10052, EC 1.1.1.85). Catalysed by 3-isopropylmalate dehydrogenase: leuB.
  L-Aspartate => L-Asparagine. ATP + L-Aspartate + L-Glutamine + H2O <=> AMP + Diphosphate + L-Asparagine + L-Glutamate (R00578, EC 6.3.5.4). Catalysed by asparagine synthase (glutamine-hydrolysing): asnB (BG87_4493), asnB (BG87_5357).
  L-Glutamate => L-Glutamine. ATP + L-Glutamate + Ammonia <=> ADP + Orthophosphate + L-Glutamine (R00253, EC 6.3.1.2). Catalysed by glutamine synthetase: BG87_1733, glnA (BG87_1749), BG87_4686.
  L-Glutamine => L-Glutamate. 2 L-Glutamate + NADP+ <=> L-Glutamine + 2-Oxoglutarate + NADPH + H+ (R00114, EC 1.4.1.13). Catalysed by glutamate synthase (NADPH) large chain: BG87_873; glutamate synthase (NADPH) small chain: gltD (BG87_874).
  L-Threonine <=> Glycine. L-Threonine <=> Glycine + Acetaldehyde (R00751, EC 4.1.2.48). Catalysed by threonine aldolase: BG87_4887.
  Glycine <=> L-Serine. 5,10-Methylenetetrahydrofolate + Glycine + H2O <=> Tetrahydrofolate + L-Serine (R00945, EC 2.1.2.1). Catalysed by glycine hydroxymethyltransferase: BG87_1267, glyA2 (BG87_4609).
  L-Serine => Pyruvate. L-Serine <=> Pyruvate + Ammonia (R00220, EC 4.3.1.17, 4.3.1.19). Catalysed by L-serine dehydratase: BG87_3745, BG87_632; threonine dehydratase: psdht, ilvA.
  2-Oxoglutarate <=> L-Glutamate. L-Alanine + 2-Oxoglutarate <=> Pyruvate + L-Glutamate (R00258, EC 2.6.1.2). Catalysed by alanine-synthesizing transaminase: BG87_2098.
  (S)-1-Pyrroline-5-carboxylate => L-Proline. L-Proline + NAD+ <=> (S)-1-Pyrroline-5-carboxylate + NADH + H+ (R01248, EC 1.5.1.2). Catalysed by pyrroline-5-carboxylate reductase: proC.
  L-Phenylalanine => L-Tyrosine. Tetrahydrobiopterin + L-Phenylalanine + Oxygen <=> Dihydrobiopterin + L-Tyrosine + H2O (R01795, EC 1.14.16.1). Catalysed by phenylalanine-4-hydroxylase: phhA (BG87_551).
  O-Acetyl-L-serine => S-Sulfo-L-cysteine. O-Acetyl-L-serine + Thiosulfate <=> S-Sulfo-L-cysteine + Acetate (R03132, EC 2.5.1.144). Catalysed by S-sulfo-L-cysteine synthase (O-acetyl-L-serine-dependent): cysM (BG87_1545).
  L-Histidinol => L-Histidine. L-Histidinol + 2 NAD+ + H2O <=> L-Histidine + 2 NADH + 2 H+ (R01158, EC 1.1.1.23). Catalysed by histidinol dehydrogenase: hisD.
  L-Leucine <=> 4-Methyl-2-oxopentanoate. L-Leucine + 2-Oxoglutarate <=> 4-Methyl-2-oxopentanoate + L-Glutamate (R01090, EC 2.6.1.42). Catalysed by branched-chain amino acid aminotransferase: ilvE.

Modules complete in this genome
  Valine/isoleucine biosynthesis, pyruvate => valine / 2-oxobutanoate => isoleucine (M00019)
  Serine biosynthesis, glycerate-3P => serine (M00020)
  Shikimate pathway, phosphoenolpyruvate + erythrose-4P => chorismate (M00022)
  Tryptophan biosynthesis, chorismate => tryptophan (M00023)
  Phenylalanine biosynthesis, chorismate => phenylpyruvate => phenylalanine (M00024)
  Histidine biosynthesis, PRPP => histidine (M00026)
  Ornithine biosynthesis, glutamate => ornithine (M00028)
  Citrate cycle, first carbon oxidation, oxaloacetate => 2-oxoglutarate (M00010)
  Glycolysis, core module involving three-carbon compounds (M00002)
  PRPP biosynthesis, ribose-5P => PRPP (M00005)
  Pentose phosphate pathway, non-oxidative phase, fructose-6P => ribose-5P (M00007)
  Proline biosynthesis, glutamate => proline (M00015)
  Lysine biosynthesis, succinyl-DAP pathway, aspartate => lysine (M00016)
  Threonine biosynthesis, aspartate => homoserine => threonine (M00018)
  Isoleucine biosynthesis, threonine => 2-oxobutanoate => isoleucine (M00570)
  Leucine biosynthesis, 2-oxoisovalerate => 2-oxoisocaproate (M00432)
  Arginine biosynthesis, ornithine => arginine (M00844)
